861.4 (emmamglass/ProbioticsAndWomensHealth): Fructose and mannose metabolism
Organism: Fusobacterium ulcerans
15 reactions and 27 genes.
The model file names no subsystems; reactions are grouped by the subsystem or pathway that their identifiers have in BiGG, VMH, KEGG or MetaCyc, so a group may be only a fragment of its pathway.
The model names genes by KEGG entries, such as efu:HMPREF0351_11943. These are probably homologs, not this organism's own genes.

reaction | equation | compartment | EC | gene rule | PMID
Mannose-1-Phosphate Guanylyltransferase | GTP + D-Mannose1-phosphate => GDP-mannose + PPi | cytosol | 2.7.7.13 | efu:HMPREF0351_11943 or ful:C4N20_11230 or ful:C4N20_10960 or ful:C4N20_04100 | -
GDP-D-mannose 4,6-dehydratase | GDP-mannose => H2O + GDP-4-dehydro-D-rhamnose | cytosol | 4.2.1.47 | ful:C4N20_11205 or ful:C4N20_10940 | -
GDP-L-fucose synthase | GDP-4-dehydro-D-rhamnose + NADPH + H+ <=> GDP-L-fucose + NADP | cytosol | 1.1.1.271 | ful:C4N20_10945 | -
GDP-6-deoxy-D-mannose:NADP+ 4-oxidoreductase | GDP-D-rhamnose + NADP <=> NADPH + H+ + GDP-4-dehydro-D-rhamnose | cytosol | 1.1.1.187, 1.1.1.281 | ful:C4N20_11210 | -
GDP-6-deoxy-D-mannose:NAD+ 4-oxidoreductase | GDP-D-rhamnose + NAD <=> NADH + H+ + GDP-4-dehydro-D-rhamnose | cytosol | 1.1.1.187, 1.1.1.281 | ful:C4N20_11210 | -
L-Fuculose-1-Phosphate Lactaldehyde-Lyase | L-Fuculose1-phosphate <=> L-Lactaldehyde + Glycerone-phosphate | cytosol | 4.1.2.17 | ful:C4N20_04740 | -
D-Fructose 1-phosphate D-glyceraldehyde-3-phosphate-lyase | D-fructose-1-phosphate <=> D-Glyceraldehyde + Glycerone-phosphate | cytosol | 4.1.2.13 | ful:C4N20_04200 or ful:C4N20_05145 or ful:C4N20_00020 | -
rxn01619 | 2-Dehydro-3-deoxy-L-rhamnonate <=> Pyruvate + L-Lactaldehyde | cytosol | 4.1.2.-, 4.1.2.53 | ful:C4N20_08390 | -
Protein-N(pai)-phosphohistidine:sugar N(pai)-phosphotransferase | D-Mannitol + Protein N-pros-phosphohistidine <=> 1-O-phosphonato-D-mannitol + Protein histidine | cytosol | 2.7.1.69 | dat:HRM2_08670 or sll:SLITO_v1c06840 | -
Protein-N(pai)-phosphohistidine:sugar N(pai)-phosphotransferase | D-Fructose + Protein N-pros-phosphohistidine <=> D-fructose-1-phosphate + Protein histidine | cytosol | 2.7.1.69 | pft:JBW_02578 or fnu:FN1491 or tit:Thit_2024 or mro:MROS_0370 or ful:C4N20_01750 | -
Protein-N(pai)-phosphohistidine:sugar N(pai)-phosphotransferase | beta-D-Mannose + Protein N-pros-phosphohistidine <=> D-mannose-6-phosphate + Protein histidine | cytosol | 2.7.1.69 | lalw:BTM29_03550 or lzh:D1B17_12095 | -
D-mannose-6-phosphate aldose-ketose-isomerase | D-mannose-6-phosphate <=> 6-O-phosphonato-beta-D-fructofuranose | cytosol | 5.3.1.8 | ful:C4N20_01735 | -
ATP:D-fructose 6-phosphotransferase | ATP + D-Fructose <=> ADP + H+ + 6-O-phosphonato-beta-D-fructofuranose | cytosol | 2.7.1.1, 2.7.1.4 | ful:C4N20_04685 | -
L-fucose:NAD+ 1-oxidoreductase | L-Fucose + NAD <=> L-Fucono-1,5-lactone + NADH + H+ | cytosol | 1.1.1.122 | pmai:CF386_09425 | -
D-Allose-6-Phosphate Aldose-Ketose-Isomerase | D-Allose 6-phosphate <=> Allulose 6-phosphate | cytosol | 5.3.1.- | pcay:FRD00_24375 or ful:C4N20_14870 | -

Genes: efu:HMPREF0351_11943, ful:C4N20_11230, ful:C4N20_10960, ful:C4N20_04100, ful:C4N20_04200, ful:C4N20_05145, ful:C4N20_00020, ful:C4N20_04740, dat:HRM2_08670, sll:SLITO_v1c06840, pft:JBW_02578, fnu:FN1491, tit:Thit_2024, mro:MROS_0370, ful:C4N20_01750, ful:C4N20_10945, lalw:BTM29_03550, lzh:D1B17_12095, ful:C4N20_01735, pmai:CF386_09425, pcay:FRD00_24375, ful:C4N20_14870, ful:C4N20_08390, ful:C4N20_04685, ful:C4N20_11205, ful:C4N20_10940, ful:C4N20_11210